Path2Models BMID000000140640: Steroid hormone biosynthesis
Organism: Isosphaera pallida (strain ATCC 43644 / DSM 9630 / IS1B)
3 reactions and 1 gene.
The model assigns no subsystems; reactions are grouped by the KEGG pathway of their KEGG reaction, so a group may be only a fragment of its pathway. Arrows are two-way because the pipeline did not curate directions.

- H(+) + 5alpha-androstane-3,17-dione + NADPH <-> NADP(+) + androsterone in the intracellular. Androsterone:NADP+ oxidoreductase (EC 1.1.1.209, 1.1.1.213, 1.1.1.50), no gene assigned.
- H(+) + androstenedione + NADPH <-> testosterone + NADP(+) in the intracellular. Testosterone:NADP+ 17-oxidoreductase (EC 1.1.1.239, 1.1.1.51, 1.1.1.62, 1.1.1.63, 1.1.1.64), encoded by MetaCyc_GI5T_1061_MONOMER.
- H(+) + NADH(2-) + progesterone <-> pregnenolone + NAD(+) in the intracellular. Pregnenolone:NAD+ 3-oxidoreductase (EC 1.1.1.145, 1.1.1.51, 5.3.3.1), encoded by MetaCyc_GI5T_1061_MONOMER.